Bradyrhizobium japonicum (jmcamza/biotech-strains-gems): Purine metabolism
Organism: Bradyrhizobium japonicum
3 reactions.
The model file names no subsystems; reactions are grouped by the subsystem or pathway that their identifiers have in BiGG, VMH, KEGG or MetaCyc, so a group may be only a fragment of its pathway.

- ATP + Deoxyadenosine -> ADP + DAMP + H+ in the cytosol. Deoxyadenosine kinase (EC 2.7.1.76), no gene assigned.
- ATP + Deoxyguanosine -> ADP + DGMP + H+ in the cytosol. Deoxyguanosine kinase (EC 2.7.1.113, 2.7.1.145, 2.7.1.74), no gene assigned.
- Guanosine + H2O -> Guanine + D-Ribose in the cytosol. Gnnuc (EC 3.2.2.8), no gene assigned.